Pathway: Phenylalanine metabolism - Halomonas sp. H5
KEGG pathway hphz00360
Organism: Halomonas sp. H5 (Prokaryotes > Bacteria > other Gammaproteobacteria > Halomonas)
Projected from a reference pathway through KEGG orthologs, so not all of it need apply to this organism.
Only part of this genome's gene assignments is listed here.
Class: Metabolism > Amino acid metabolism

Reactions
* Phenylacetyl-CoA => 2-(1,2-Epoxy-1,2-dihydrophenyl)acetyl-CoA. Phenylacetyl-CoA + Oxygen + NADPH + H+ <=> 2-(1,2-Epoxy-1,2-dihydrophenyl)acetyl-CoA + H2O + NADP+ (R09838, EC 1.14.13.149). Catalysed by ring-1,2-phenylacetyl-CoA epoxidase subunit PaaA: paaA (ACQ1W9_07145); ring-1,2-phenylacetyl-CoA epoxidase subunit PaaB: paaB (ACQ1W9_07140).
